AGORA2 Ruminococcaceae nov ERR1204059: Thiamine metabolism
Organism: Ruminococcaceae nov ERR1204059
7 reactions and 8 genes.

1. 4-amino-5-hydroxymethyl-2-methylpyrimidine synthetase (AHMMPS)
   5-amino-1-(5-phospho-D-ribosyl)imidazole + Water => 4-Amino-5-hydroxymethyl-2-methylpyrimidine + glycolaldehyde + 0.5 O2 + hydrogenphosphate  (cytosol)
   Genes: ERR1204059.contigs.RAST.CDS.2664

2. hydroxymethylpyrimidine kinase (ATP) (HMPK1), EC 2.7.1.49
   4-Amino-5-hydroxymethyl-2-methylpyrimidine + ATP => 4-Amino-2-methyl-5-phosphomethylpyrimidine + ADP + proton  (cytosol)
   Genes: ERR1204059.contigs.RAST.CDS.2665

3. phosphomethylpyrimidine kinase (PMPK), EC 2.7.4.7
   4-Amino-2-methyl-5-phosphomethylpyrimidine + ATP => 2-Methyl-4-amino-5-hydroxymethylpyrimidine diphosphate + ADP  (cytosol)
   Genes: ERR1204059.contigs.RAST.CDS.2665

4. thiamine-phosphate diphosphorylase (TMPPP), EC 2.5.1.3
   2-Methyl-4-amino-5-hydroxymethylpyrimidine diphosphate + 4-Methyl-5-(2-phosphoethyl)-thiazole + proton => Diphosphate + Thiamin monophosphate  (cytosol)
   Genes: ERR1204059.contigs.RAST.CDS.724

5. 4-amino-2-methyl-5-phosphomethylpyrimidine synthetase (AMPMS2)
   5-amino-1-(5-phospho-D-ribosyl)imidazole + Water + Nicotinamide adenine dinucleotide => 4-Amino-2-methyl-5-phosphomethylpyrimidine + 2 Formate + 3 proton + Nicotinamide adenine dinucleotide - reduced  (cytosol)

6. thiazole phosphate synthesis (THZPSN)
   ATP + L-cysteine + 1-deoxy-D-xylulose 5-phosphate + L-tyrosine => 4-Hydroxy-benzyl alcohol + 4-Methyl-5-(2-phosphoethyl)-thiazole + L-alanine + AMP + Carbon dioxide + Water + proton + Diphosphate  (cytosol)
   Genes: (ERR1204059.contigs.RAST.CDS.3331 or ERR1204059.contigs.RAST.CDS.2741) and unknown genes and ERR1204059.contigs.RAST.CDS.2668 and ERR1204059.contigs.RAST.CDS.2669

7. Thiamin Pyrophosphokinase (Ec 2.7.6.2) (TMDPK)
   ATP + Thiamin => AMP + proton + Thiamine diphosphate  (cytosol)
   Genes: ERR1204059.contigs.RAST.CDS.3313

Genes: ERR1204059.contigs.RAST.CDS.2664, ERR1204059.contigs.RAST.CDS.2665, ERR1204059.contigs.RAST.CDS.3331, ERR1204059.contigs.RAST.CDS.2741, ERR1204059.contigs.RAST.CDS.2668, ERR1204059.contigs.RAST.CDS.2669, ERR1204059.contigs.RAST.CDS.3313, ERR1204059.contigs.RAST.CDS.724